Zeatin biosynthesis in Arcobacter butzleri (strain RM4018)
Subsystem of Path2Models BMID000000140660, a genome-scale metabolic model of Arcobacter butzleri (strain RM4018). It holds 1 reaction and 1 gene.
The model assigns no subsystems; reactions are grouped by the KEGG pathway of their KEGG reaction, so a group may be only a fragment of its pathway. Arrows are two-way because the pipeline did not curate directions.

1. delta2-isopentenyl-diphosphate:tRNA isopentenyltransferase, EC 2.5.1.75, 2.5.1.8
   Dimethylallyl diphosphate + polynucleotide <-> diphosphate(3-) + tRNA containing 6-isopentenyladenosine  (intracellular)
   Genes: miaA